EMBL GEMs Selenomonas ruminantium WCT3: Lysine biosynthesis
Organism: Selenomonas ruminantium WCT3
3 reactions and 2 genes.
The model file names no subsystems; reactions are grouped by the subsystem or pathway that their identifiers have in BiGG, VMH, KEGG or MetaCyc, so a group may be only a fragment of its pathway.

1. L-2,3,4,5-tetrahydrodipicolinate N2-acetyltransferase (THPAT), EC 2.3.1.89
   Acetyl-CoA + H2O + 2,3,4,5-Tetrahydrodipicolinate → CoA + N-Acetyl-L-2-amino-6-oxopimelate  (cytosol)
   Genes: WP_081342192.1

2. E N-acetyl-L,L-diaminopimelate aminotransferase (ADAPAT), EC 2.6.1.-
   L-Glutamate + N-Acetyl-L-2-amino-6-oxopimelate ⇌ 2-Oxoglutarate + N6-Acetyl-LL-2,6-diaminoheptanedioate  (cytosol)
   Genes: WP_074514009.1

3. N-acetyl-L,L-diaminopimelate deacetylase (DAPDA), EC 3.5.1.47
   H2O + N6-Acetyl-LL-2,6-diaminoheptanedioate ⇌ LL-2,6-Diaminoheptanedioate + Acetate  (cytosol)

Genes: WP_074514009.1, WP_081342192.1